P3_G6 (Mvgnu/glyclact): Folate biosynthesis
Organism: an organism or community that the file does not name
3 reactions and 2 genes.
The model file names no subsystems; reactions are grouped by the subsystem or pathway that their identifiers have in BiGG, VMH, KEGG or MetaCyc, so a group may be only a fragment of its pathway.

reaction | equation | compartment | EC | gene rule | PMID
DACL | 4-aminobenzoate-glutamate + H2O + H+ <=> 4-Aminobenzoate + D-Glutamate | cytosol | - | ACHFPADA_02955 | -
DHNPA_1: Dihydroneopterin aldolase | Dihydroneopterin => 2 Amino 4 hydroxy 6 hydroxymethyl 7 8 dihydropteridine + Glycolaldehyde | cytosol | - | ACHFPADA_02071 | -
THFOR2: 5,6,7,8-Tetrahydrofolate:NADP+ oxidoreductase | Folate + 2 H+ + 2 NADPH => 2 NADP+ + 5,6,7,8-Tetrahydrofolate | cytosol | 1.5.1.3 | - | -

Genes: ACHFPADA_02955, ACHFPADA_02071